A KEGG organism pathway
Organism: Nostoc sp. ATCC 53789 (Prokaryotes > Bacteria > Cyanobacteriota > Nostoc)
Projected from a reference pathway through KEGG orthologs, so not all of it need apply to this organism.

Reaction sequence 1 (genes listed for only part of it)
(1) Sulfur-carrier protein => Adenylyl-[sulfur-carrier protein]. Reaction R07459. No gene is listed for this step.
(2) Adenylyl-[sulfur-carrier protein] => Thiocarboxy-[sulfur-carrier protein]. Reaction R07461. No gene is listed for this step.
(3) New starting compound: L-Tyrosine => Iminoglycine. Reaction R10246. No gene is listed for this step.
(4) 1-Deoxy-D-xylulose 5-phosphate + Iminoglycine + Thiocarboxy-[sulfur-carrier protein] => 2-[(2R,5Z)-2-Carboxy-4-methylthiazol-5(2H)-ylidene]ethyl phosphate. 1-Deoxy-D-xylulose 5-phosphate + Iminoglycine + Thiocarboxy-[sulfur-carrier protein] <=> 2-[(2R,5Z)-2-Carboxy-4-methylthiazol-5(2H)-ylidene]ethyl phosphate + Sulfur-carrier protein + 2 H2O (R10247, EC 2.8.1.10). Catalysed by thiazole synthase: thiO (GJB62_19870).
(5) 2-[(2R,5Z)-2-Carboxy-4-methylthiazol-5(2H)-ylidene]ethyl phosphate => 2-(2-Carboxy-4-methylthiazol-5-yl)ethyl phosphate. Reaction R09977. No gene is listed for this step.
(6) New starting compound: Aminoimidazole ribotide => 4-Amino-2-methyl-5-(phosphooxymethyl)pyrimidine. Aminoimidazole ribotide + S-Adenosyl-L-methionine <=> 4-Amino-2-methyl-5-(phosphooxymethyl)pyrimidine + 5'-Deoxyadenosine + L-Methionine + Formate + CO (R03472, EC 4.1.99.17). Catalysed by phosphomethylpyrimidine synthase: thiC (GJB62_17265).
(7) 4-Amino-2-methyl-5-(phosphooxymethyl)pyrimidine => 4-Amino-5-hydroxymethyl-2-methylpyrimidine diphosphate. ATP + 4-Amino-2-methyl-5-(phosphooxymethyl)pyrimidine <=> ADP + 4-Amino-5-hydroxymethyl-2-methylpyrimidine diphosphate (R04509, EC 2.7.4.7). Catalysed by hydroxymethylpyrimidine/phosphomethylpyrimidine kinase: thiD (GJB62_21315).
(8) 4-Amino-5-hydroxymethyl-2-methylpyrimidine diphosphate + 2-(2-Carboxy-4-methylthiazol-5-yl)ethyl phosphate => Thiamin monophosphate. 4-Amino-5-hydroxymethyl-2-methylpyrimidine diphosphate + 2-(2-Carboxy-4-methylthiazol-5-yl)ethyl phosphate <=> Thiamin monophosphate + Diphosphate + CO2 (R10712, EC 2.5.1.3). Catalysed by thiamine-phosphate pyrophosphorylase: GJB62_20265.
(9) Thiamin monophosphate => Thiamin diphosphate. ATP + Thiamin monophosphate <=> ADP + Thiamin diphosphate (R00617, EC 2.7.4.16). Catalysed by thiamine-monophosphate kinase: GJB62_03150.

Reaction sequence 2 (genes listed for only part of it)
(1) 5-(2-Hydroxyethyl)-4-methylthiazole => 4-Methyl-5-(2-phosphooxyethyl)thiazole. Reaction R04448. No gene is listed for this step.
(2) New starting compound: 4-Amino-5-hydroxymethyl-2-methylpyrimidine => 4-Amino-2-methyl-5-(phosphooxymethyl)pyrimidine. ATP + 4-Amino-5-hydroxymethyl-2-methylpyrimidine <=> ADP + 4-Amino-2-methyl-5-(phosphooxymethyl)pyrimidine (R03471, EC 2.7.1.49). Catalysed by hydroxymethylpyrimidine/phosphomethylpyrimidine kinase: thiD.
(3) 4-Amino-2-methyl-5-(phosphooxymethyl)pyrimidine => 4-Amino-5-hydroxymethyl-2-methylpyrimidine diphosphate. Reaction R04509 (thiD), as in step 7 of reaction sequence 1.
(4) 4-Amino-5-hydroxymethyl-2-methylpyrimidine diphosphate + 4-Methyl-5-(2-phosphooxyethyl)thiazole => Thiamin monophosphate. 4-Amino-5-hydroxymethyl-2-methylpyrimidine diphosphate + 4-Methyl-5-(2-phosphooxyethyl)thiazole <=> Diphosphate + Thiamin monophosphate (R03223, EC 2.5.1.3). Catalysed by thiamine-phosphate pyrophosphorylase: GJB62_20265.

Further reactions
Thiamin monophosphate => Thiamine. Thiamin monophosphate + H2O <=> Thiamine + Orthophosphate (R02135, EC 3.1.3.100). Catalysed by ribosome biogenesis GTPase / thiamine phosphate phosphatase: rsgA (GJB62_00600).
Thiamin diphosphate => Thiamin monophosphate. Thiamin diphosphate + H2O <=> Thiamin monophosphate + Orthophosphate (R00615, EC 3.6.1.-). Catalysed by ribosome biogenesis GTPase / thiamine phosphate phosphatase: rsgA.
Thiamin diphosphate => Thiamin triphosphate. Thiamin diphosphate + ADP <=> Thiamin triphosphate + AMP (R11319, EC 2.7.4.3). Catalysed by adenylate kinase: GJB62_16150, GJB62_20735.
Thiamine => 4-Amino-5-hydroxymethyl-2-methylpyrimidine + 5-(2-Hydroxyethyl)-4-methylthiazole. Thiamine + H2O <=> 4-Amino-5-hydroxymethyl-2-methylpyrimidine + 5-(2-Hydroxyethyl)-4-methylthiazole + H+ (R02133, EC 3.5.99.2). Catalysed by thiaminase (transcriptional activator TenA): GJB62_10935.
4-Amino-5-aminomethyl-2-methylpyrimidine => 4-Amino-5-hydroxymethyl-2-methylpyrimidine. 4-Amino-5-aminomethyl-2-methylpyrimidine + H2O <=> 4-Amino-5-hydroxymethyl-2-methylpyrimidine + Ammonia (R09993, EC 3.5.99.2). Catalysed by thiaminase (transcriptional activator TenA): GJB62_10935.
D-Glyceraldehyde 3-phosphate + Pyruvate => 1-Deoxy-D-xylulose 5-phosphate. Pyruvate + D-Glyceraldehyde 3-phosphate <=> 1-Deoxy-D-xylulose 5-phosphate + CO2 (R05636, EC 2.2.1.7). Catalysed by 1-deoxy-D-xylulose-5-phosphate synthase: GJB62_12200.
[Enzyme]-cysteine + L-Cysteine => [Enzyme]-S-sulfanylcysteine. [Enzyme]-cysteine + L-Cysteine <=> [Enzyme]-S-sulfanylcysteine + L-Alanine (R07460, EC 2.8.1.7). Catalysed by cysteine desulfurase: nifS (GJB62_03295), GJB62_23850, GJB62_26210.

Name of this pathway: Thiamine metabolism - Nostoc sp. ATCC 53789
KEGG pathway nost00730
Class: Metabolism > Metabolism of cofactors and vitamins
